Glycerophospholipid metabolism in Clostridium cadaveris
Subsystem of 1529.18 (emmamglass/ProbioticsAndWomensHealth), a genome-scale metabolic model of Clostridium cadaveris. It holds 19 reactions and 34 genes.
The model file names no subsystems; reactions are grouped by the subsystem or pathway that their identifiers have in BiGG, VMH, KEGG or MetaCyc, so a group may be only a fragment of its pathway.
Identifiers like cdc:CD196_1588 are KEGG genes, often of other species, which seem to stand in for this genome's matching genes.

- Glycerophosphoethanolamine + H2O → Glycerol-3-phosphate + H+ + Aminoethanol in the cytosol. Glycerophosphodiester phosphodiesterase (Glycerophosphoethanolamine) (EC 3.1.4.2, 3.1.4.46), encoded by cdc:CD196_1588 or cno:NT01CX_0196 or cdrk:B9W14_18690 or cpas:Clopa_3835.
- FAD + Glycerol-3-phosphate ⇌ Glycerone-phosphate + FADH2 in the cytosol. RXN-6841 (EC 1.1.5.3, 1.1.99.5), encoded by cpas:Clopa_0923 or cpy:Cphy_3394 or kol:Kole_0159 or ctyk:CTK_C26520 or dtn:DTL3_0443.
- NAD + Glycerol-3-phosphate ⇌ NADH + H+ + Glycerone-phosphate in the cytosol. 1.1.1.8-RXN (EC 1.1.1.94), encoded by cbo:CBO2518.
- NADP + Glycerol-3-phosphate ⇌ NADPH + H+ + Glycerone-phosphate in the cytosol. Glycerol-3-Phosphate Dehydrogenase (Nad(P)+)-(Nadp) (EC 1.1.1.94), encoded by cbo:CBO2518.
- Glycerol-3-phosphate + CDP-diacylglycerol ⇌ CMP + H+ + Phosphatidylglycerophosphate in the cytosol. CDPdiacylglycerol:sn-glycerol-3-phosphate 3-phosphatidyltransferase (EC 2.7.8.5), encoded by cbv:U729_2774.
- Phosphatidylglycerophosphate + H2O ⇌ Phosphate + Phosphatidylglycerol in the cytosol. Phosphatidylglycerophosphate phosphohydrolase (EC 3.1.3.27), encoded by pvo:PVOR_22114.
- 2 Phosphatidylglycerol ⇌ Glycerol + Cardiolipin in the cytosol. cardiolipin synthase (EC 2.7.8.-), encoded by xph:XppCFBP6546_13635 or anr:Ana3638_18280 or hhw:NCTC503_02062 or clt:CM240_2361.
- CDP-diacylglycerol + Phosphatidylglycerol ⇌ Cardiolipin + CMP + H+ in the cytosol. Cdp-Diacylglycerol:Phosphatidylglycerol 3-Phosphatidyltransferase (EC 2.7.8.-), encoded by cac:CA_C3596.
- Phosphatidylglycerol + H2O ⇌ H+ + Glycerol-3-phosphate + 1,2-Diacyl-sn-glycerol in the cytosol. Phosphatidylglycerol cholinephosphohydrolase (EC 3.1.4.3), encoded by hhw:NCTC503_01875.
- H2O + Phosphatidylethanolamine ⇌ Phosphoethanolamine + H+ + 1,2-Diacyl-sn-glycerol in the cytosol. Phosphatidylethanolamine Ethanolaminephosphohydrolase (EC 3.1.4.3), encoded by hhw:NCTC503_01875.
- Aminoethanol → NH3 + Acetaldehyde in the cytosol. Ethanolamine Ammonia-Lyase (Acetaldehyde-Forming) (EC 4.3.1.7), encoded by cdf:CD630_19140 or cpe:CPE0898 or cpf:CPF_0890 or cbar:PATL70BA_2488 or cpe:CPE0899 or brw:GOP56_05935.
- H2O + Phosphatidylethanolamine ⇌ H+ + Aminoethanol + 1,2-diacyl-sn-glycerol 3-phosphate in the cytosol. Phosphatidylethanolamine phosphatidohydrolase (EC 3.1.4.4), encoded by mep:MPQ_1409 or hte:Hydth_1805 or aal:EP13_15830.
- 1,2-diacyl-sn-glycerol 3-phosphate + CTP ⇌ CDP-diacylglycerol + PPi in the cytosol. CTP:phosphatidate cytidyltransferase (EC 2.7.7.41), encoded by cpe:CPE1695.
- H2O + Lecithin ⇌ Choline + H+ + 1,2-diacyl-sn-glycerol 3-phosphate in the cytosol. Phosphatidylcholine phosphatidohydrolase (EC 3.1.4.4), encoded by mep:MPQ_1409 or hte:Hydth_1805 or aal:EP13_15830.
- Glycerophosphocholine + H2O → H+ + Glycerol-3-phosphate + Choline in the cytosol. Sn-Glycero-3-Phosphocholine Glycerophosphohydrolase (EC 3.1.4.2, 3.1.4.46), encoded by cdc:CD196_1588 or cno:NT01CX_0196 or cdrk:B9W14_18690 or cpas:Clopa_3835.
- H+ + ps_BS ⇌ CO2 + Phosphatidylethanolamine in the cytosol. Phsophatidyl-L-serine carboxy-lyase (EC 4.1.1.65), encoded by lmay:DPV73_12325 or cpe:CPE0028 or lbj:LBJ_1632 or lst:LSS_02669 or lbl:LBL_1850.
- Phosphatidylethanolamine + S-Adenosyl-L-methionine ⇌ Phosphatidyl-N-methylethanolamine + S-Adenosyl-homocysteine + H+ in the cytosol. S-Adenosyl-L-methionine:phosphatidylethanolamine N-methyltransferase (EC 2.1.1.17), encoded by bal:BACI_c48280.
- Phosphatidyl-N-dimethylethanolamine + S-Adenosyl-L-methionine ⇌ Lecithin + S-Adenosyl-homocysteine + H+ in the cytosol. S-Adenosyl-L-Methionine:Phosphatidyl-N-Dimethylethanolamine N-Methyltransferase (EC 2.1.1.71), encoded by bal:BACI_c48280.
- S-Adenosyl-L-methionine + Phosphatidyl-N-methylethanolamine ⇌ S-Adenosyl-homocysteine + H+ + Phosphatidyl-N-dimethylethanolamine in the cytosol. Phosphatidyl-N-Methylethanolamine N-Methyltransferase (EC 2.1.1.71), encoded by bal:BACI_c48280.